One subsystem of Gut microbiome atlas model msp_0473c, a genome-scale metabolic model of [Clostridium] sp. 2789STDY5834874 & sp. 2789STDY5608885 (metagenomic species pangenome msp_0473c): 8 reactions.
The model file names no subsystems; reactions are grouped by the subsystem or pathway that their identifiers have in BiGG, VMH, KEGG or MetaCyc, so a group may be only a fragment of its pathway.

1. L-Tyrosine:2-oxoglutarate aminotransferase, EC 2.6.1.1, 2.6.1.1, 2.6.1.9, 2.6.1.5, 2.6.1.57, 2.6.1.9
   2-Oxoglutarate + L-Tyrosine ⇌ L-Glutamate + p-hydroxyphenylpyruvate  (cytosol)

2. 2-octaprenyl-6-hydroxyphenol methylase, EC 2.1.1.64
   S-Adenosyl-L-methionine + 2-Octaprenyl-6-hydroxyphenol → S-Adenosyl-homocysteine + H+ + 2-Octaprenyl-6-methoxyphenol  (cytosol)

3. 3-demethylubiquinone-9 3-o-methyltransferase, EC 2.1.1.64
   S-Adenosyl-L-methionine + 2-Octaprenyl-3-methyl-5-hydroxy-6-methoxy-1,4-benzoquinone ⇌ S-Adenosyl-homocysteine + Ubiquinone-8  (cytosol)

4. S-adenosyl-L-methionine:3-polyprenylcatechol 1-O-methyltransferase, EC 2.1.1.-
   S-Adenosyl-L-methionine + 3-Polyprenylcatechol ⇌ S-Adenosyl-homocysteine + 2-Polyprenyl-6-methoxyphenol  (cytosol)

5. rxn03397, EC 2.1.1.-
   S-Adenosyl-L-methionine + 2-Octaprenyl-6-methoxy-1,4-benzoquinone → S-Adenosyl-homocysteine + H+ + 2-Octaprenyl-3-methyl-6-methoxy-1,4-benzoquinone  (cytosol)

6. rxn04674, EC 2.1.1.-
   S-Adenosyl-L-methionine + Demethylphylloquinone → S-Adenosyl-homocysteine + H+ + Vitamin K1  (cytosol)

7. s-adenosylmethione:2-demethylmenaquinol methyltransferase, EC 2.1.1.-
   S-Adenosyl-L-methionine + H+ + 2dmmq7 → S-Adenosyl-homocysteine + mql7  (cytosol)

8. 2-succinyl-6-hydroxy-2,4-cyclohexadiene-1-carboxylate synthase, EC 4.2.99.20
   2-Succinyl-5-enolpyruvyl-6-hydroxy-3-cyclohexene-1-carboxylate → Pyruvate + SHCHC  (cytosol)

Subsystem: Ubiquinone and other terpenoid-quinone biosynthesis